Generated by homology with MetaCyc database (JunGeng/Microbiota-D3): genome-scale metabolic model of Bifidobacterium longum NCC2705
File Bifidobacterium_longum_NCC2705_Metacyc.xml in the GitHub repository JunGeng/Microbiota-D3.
This file was generated using the exportModel function in RAVEN Toolbox 2.0 and OutputSBML in libSBML

The model has 579 reactions, 788 metabolites and 450 genes. Metabolites by compartment: system 788.

Subsystems (reactions, genes):
- Reactions with no subsystem: 200, 185
- palmitate biosynthesis II (bacteria and plants): 27, 1
- mycolate biosynthesis: 17, 1
- heterolactic fermentation: 14, 18
- palmitate biosynthesis I (animals and fungi): 14, 1
- tRNA charging: 14, 14
- Bifidobacterium shunt: 13, 18
- mixed acid fermentation: 10, 9
- glycolysis III (from glucose): 9, 12
- glycolysis I (from glucose 6-phosphate): 8, 8
- UDP-N-acetylmuramoyl-pentapeptide biosynthesis I (meso-diaminopimelate containing): 8, 8
- partial TCA cycle (obligate autotrophs): 8, 10
- formaldehyde assimilation III (dihydroxyacetone cycle): 8, 7
- Calvin-Benson-Bassham cycle: 8, 6
- gluconeogenesis III: 7, 7
- glycolysis II (from fructose 6-phosphate): 7, 7
- methylaspartate cycle: 7, 8
- superpathway of glucose and xylose degradation: 6, 8
- L-histidine biosynthesis: 6, 6
- Entner-Doudoroff pathway I: 6, 7
- UDP-N-acetylmuramoyl-pentapeptide biosynthesis II (lysine-containing): 6, 6
- gluconeogenesis I: 6, 6
- glycolysis IV (plant cytosol): 6, 6
- gluconeogenesis II (Methanobacterium thermoautotrophicum): 6, 7
- UDP-N-acetylmuramoyl-pentapeptide biosynthesis III (meso-diaminopimelate containing): 6, 6
- TCA cycle I (prokaryotic): 6, 7
- TCA cycle V (2-oxoglutarate:ferredoxin oxidoreductase): 6, 7
- ethylene biosynthesis V (engineered): 6, 5
- Rubisco shunt: 6, 5
- UDP-N-acetyl-D-glucosamine biosynthesis I: 5, 4
- inosine-5'-phosphate biosynthesis I: 5, 4
- inosine-5'-phosphate biosynthesis II: 5, 4
- UDP-N-acetyl-D-galactosamine biosynthesis II: 5, 8
- stachyose degradation: 5, 6
- glycerol degradation to butanol: 5, 5
- folate transformations II: 5, 4
- formaldehyde assimilation II (assimilatory RuMP Cycle): 5, 4
- glycolysis V (Pyrococcus): 5, 6
- superpathway of pyrimidine deoxyribonucleotides de novo biosynthesis (E. coli): 5, 4
- L-lysine biosynthesis I: 5, 6
- L-lysine biosynthesis II: 5, 6
- L-lysine biosynthesis III: 5, 6
- L-lysine biosynthesis VI: 5, 6
- L-glutamine biosynthesis III: 5, 4
- TCA cycle II (plants and fungi): 5, 6
- TCA cycle III (animals): 5, 5
- TCA cycle IV (2-oxoglutarate decarboxylase): 5, 5
- TCA cycle VII (acetate-producers): 5, 5
- L-arginine biosynthesis II (acetyl cycle): 5, 6
- reductive TCA cycle I: 5, 5
- anhydromuropeptides recycling I: 5, 4
- UDP-N-acetyl-D-glucosamine biosynthesis II: 4, 7
- methylerythritol phosphate pathway I: 4, 3
- inosine-5'-phosphate biosynthesis III: 4, 4
- 5-aminoimidazole ribonucleotide biosynthesis II: 4, 4
- superpathway of 5-aminoimidazole ribonucleotide biosynthesis: 4, 4
- formaldehyde assimilation I (serine pathway): 4, 4
- L-citrulline biosynthesis: 4, 4
- L-proline biosynthesis III: 4, 4
- 1,3-propanediol biosynthesis (engineered): 4, 7
- sucrose biosynthesis II: 4, 7
- sucrose biosynthesis I (from photosynthesis): 4, 5
- mycolyl-arabinogalactan-peptidoglycan complex biosynthesis: 4, 7
- folate transformations I: 4, 3
- reductive acetyl coenzyme A pathway I (homoacetogenic bacteria): 4, 3
- L-tryptophan biosynthesis: 4, 4
- L-cysteine biosynthesis VI (from L-methionine): 4, 5
- TCA cycle VIII (helicobacter): 4, 3
- L-arginine biosynthesis I (via L-ornithine): 4, 5
- L-arginine biosynthesis III (via N-acetyl-L-citrulline): 4, 5
- L-arginine biosynthesis IV (archaebacteria): 4, 5
- acetylene degradation: 4, 4
- ethanolamine utilization: 4, 4
- superpathway of fermentation (Chlamydomonas reinhardtii): 4, 4
- anaerobic energy metabolism (invertebrates, cytosol): 4, 6
- purine nucleobases degradation II (anaerobic): 4, 4
- superpathway of mycolate biosynthesis: 4, 1
- stearate biosynthesis II (bacteria and plants): 4, 1
- pentose phosphate pathway (non-oxidative branch): 4, 3
- peptidoglycan biosynthesis III (mycobacteria): 4, 3
- N10-formyl-tetrahydrofolate biosynthesis: 4, 3
- NAD de novo biosynthesis I (from aspartate): 3, 3
- methylerythritol phosphate pathway II: 3, 2
- adenosine nucleotides degradation I: 3, 2
- guanosine ribonucleotides de novo biosynthesis: 3, 3
- L-methionine biosynthesis I: 3, 4
- S-adenosyl-L-methionine cycle I: 3, 3
- S-adenosyl-L-methionine cycle II: 3, 3
- stellatic acid biosynthesis: 3, 1
- 5-aminoimidazole ribonucleotide biosynthesis I: 3, 3
- glucosylglycerol biosynthesis: 3, 3
- L-Ndelta-acetylornithine biosynthesis: 3, 3
- L-ornithine biosynthesis II: 3, 3
- L-proline biosynthesis I: 3, 3
- ppGpp biosynthesis: 3, 1
- glycogen degradation I: 3, 7
- sucrose degradation II (sucrose synthase): 3, 3
- starch biosynthesis: 3, 3
- NAD/NADP-NADH/NADPH cytosolic interconversion (yeast): 3, 3
- Entner-Doudoroff pathway II (non-phosphorylative): 3, 3
- D-galactose degradation I (Leloir pathway): 3, 4
- D-galactose degradation V (Leloir pathway): 3, 4
- D-galactose detoxification: 3, 4
- formate assimilation into 5,10-methylenetetrahydrofolate: 3, 2
- pyrimidine deoxyribonucleotides de novo biosynthesis II: 3, 3
- L-isoleucine biosynthesis I (from threonine): 3, 5
- L-isoleucine biosynthesis III: 3, 5
- L-valine biosynthesis: 3, 5
- pyruvate fermentation to isobutanol (engineered): 3, 5
- homocysteine and cysteine interconversion: 3, 4
- glyoxylate cycle: 3, 2
- chorismate biosynthesis from 3-dehydroquinate: 3, 3
- urea cycle: 3, 3
- adenosine ribonucleotides de novo biosynthesis: 3, 3
- C4 photosynthetic carbon assimilation cycle, NAD-ME type: 3, 5
- C4 photosynthetic carbon assimilation cycle, PEPCK type: 3, 5
- reductive TCA cycle II: 3, 3
- octanoyl-[acyl-carrier protein] biosynthesis (mitochondria, yeast): 3, 1
- protein SAMPylation and SAMP-mediated thiolation: 3, 1
- sucrose degradation IV (sucrose phosphorylase): 3, 3
- pentose phosphate pathway (partial): 3, 2
- 1-butanol autotrophic biosynthesis (engineered): 3, 4
- poly(ribitol phosphate) wall teichoic acid biosynthesis I (B. subtilis): 3, 3
- L-lysine biosynthesis V: 3, 3
- UMP biosynthesis I: 3, 4
- UMP biosynthesis III: 3, 5
- hydrogen sulfide biosynthesis II (mammalian): 3, 1
- L-proline biosynthesis II (from arginine): 3, 3
- protein Pupylation and dePupylation: 3, 2
- CMP-legionaminate biosynthesis I: 2, 2
- UDP-N-acetyl-D-galactosamine biosynthesis III: 2, 2
- nicotine biosynthesis: 2, 2
- superpathway of nicotine biosynthesis: 2, 2
- (aminomethyl)phosphonate degradation: 2, 2
- glyphosate degradation III: 2, 2
- adenine salvage: 2, 2
- L-histidine degradation III: 2, 2
- all-trans-farnesol biosynthesis: 2, 1
- bisabolene biosynthesis (engineered): 2, 1
- mono-trans, poly-cis decaprenyl phosphate biosynthesis: 2, 2
- trans, trans-farnesyl diphosphate biosynthesis: 2, 1
- purine deoxyribonucleosides salvage: 2, 2
- GDP-glucose biosynthesis: 2, 5
- glucose and glucose-1-phosphate degradation: 2, 5
- sucrose degradation III (sucrose invertase): 2, 5
- trehalose degradation I (low osmolarity): 2, 6
- trehalose degradation V: 2, 5
- UDP-alpha-D-glucose biosynthesis I: 2, 2
- glycogen biosynthesis I (from ADP-D-Glucose): 2, 2
- formaldehyde oxidation I: 2, 2
- pentose phosphate pathway (oxidative branch) I: 2, 2
- superpathway of UDP-glucose-derived O-antigen building blocks biosynthesis: 2, 3
- L-serine biosynthesis I: 2, 3
- methyl phomopsenoate biosynthesis: 2, 1
- flavin biosynthesis I (bacteria and plants): 2, 1
- flavin biosynthesis III (fungi): 2, 1
- flavin biosynthesis IV (mammalian): 2, 1
- pyrimidine ribonucleosides salvage III: 2, 4
- thiazole biosynthesis I (facultative anaerobic bacteria): 2, 2
- thiazole biosynthesis II (aerobic bacteria): 2, 2
- pyrimidine deoxyribonucleotides biosynthesis from CTP: 2, 2
- pyrimidine deoxyribonucleotides de novo biosynthesis I: 2, 2
- pyrimidine deoxyribonucleotides de novo biosynthesis IV: 2, 2
- dTDP-3-acetamido-3,6-dideoxy-alpha-D-glucose biosynthesis: 2, 3
- dTDP-3-acetamido-alpha-D-fucose biosynthesis: 2, 3
- dTDP-4-O-demethyl-beta-L-noviose biosynthesis: 2, 3
- dTDP-6-deoxy-alpha-D-allose biosynthesis: 2, 3
- dTDP-D-beta-fucofuranose biosynthesis: 2, 3
- dTDP-D-desosamine biosynthesis: 2, 3
- dTDP-D-forosamine biosynthesis: 2, 3
- dTDP-D-olivose, dTDP-D-oliose and dTDP-D-mycarose biosynthesis: 2, 3
- dTDP-D-ravidosamine and dTDP-4-acetyl-D-ravidosamine biosynthesis: 2, 3
- dTDP-L-daunosamine biosynthesis: 2, 3
- dTDP-L-megosamine biosynthesis: 2, 3
- dTDP-L-mycarose biosynthesis: 2, 3
- dTDP-L-olivose biosynthesis: 2, 3
- dTDP-L-rhamnose biosynthesis: 2, 3
- dTDP-N-acetylthomosamine biosynthesis: 2, 3
- dTDP-N-acetylviosamine biosynthesis: 2, 3
- dTDP-alpha-D-mycaminose biosynthesis: 2, 3
- dTDP-beta-L-4-epi-vancosamine biosynthesis: 2, 3
- dTDP-beta-L-digitoxose biosynthesis: 2, 3
- L-isoleucine biosynthesis II: 2, 3
- L-isoleucine biosynthesis IV: 2, 3
- CMP-N-acetylneuraminate biosynthesis I (eukaryotes): 2, 1
- 3-dehydroquinate biosynthesis I: 2, 3
- UTP and CTP de novo biosynthesis: 2, 2
- bile acids degradation: 2, 1
- (R)- and (S)-3-hydroxybutanoate biosynthesis (engineered): 2, 1
- 3-dehydroquinate biosynthesis II (archaea): 2, 3
- L-homoserine biosynthesis: 2, 3
- L-methionine biosynthesis IV (archaea): 2, 3
- ectoine biosynthesis: 2, 3
- grixazone biosynthesis: 2, 3
- norspermidine biosynthesis: 2, 3
- spermidine biosynthesis II: 2, 3
- L-glutamate degradation II: 2, 4
- nitric oxide biosynthesis II (mammals): 2, 2
- L-arabinose degradation I: 2, 2
- NAD/NADP-NADH/NADPH mitochondrial interconversion (yeast): 2, 2
- ethanol degradation I: 2, 1
- ethanol degradation II: 2, 2
- pyruvate fermentation to ethanol I: 2, 1
- pyruvate fermentation to ethanol III: 2, 1
- adenine and adenosine salvage II: 2, 2
- autoinducer AI-2 biosynthesis I: 2, 2
- autoinducer AI-2 biosynthesis II (Vibrio): 2, 2
- L-methionine degradation I (to L-homocysteine): 2, 2
- L-lysine fermentation to acetate and butanoate: 2, 3
- acetate and ATP formation from acetyl-CoA I: 2, 3
- gallate degradation III (anaerobic): 2, 3
- methanogenesis from acetate: 2, 3
- purine nucleobases degradation I (anaerobic): 2, 3
- pyruvate fermentation to acetate II: 2, 3
- pyruvate fermentation to acetate IV: 2, 3
- 2,4-dinitrotoluene degradation: 2, 1
- stearate biosynthesis III (fungi): 2, 1
- Entner-Doudoroff pathway III (semi-phosphorylative): 2, 2
- photosynthetic 3-hydroxybutanoate biosynthesis (engineered): 2, 2
- poly(ribitol phosphate) wall teichoic acid biosynthesis II (S. aureus): 2, 2
- type IV lipoteichoic acid biosynthesis (S. pneumoniae): 2, 2
- glutathione-mediated detoxification II: 2, 4
- glutaminyl-tRNAgln biosynthesis via transamidation: 2, 3
- UMP biosynthesis II: 2, 3
- sarcinaxanthin diglucoside biosynthesis: 2, 1
- noradrenaline and adrenaline degradation: 2, 1
- glycogen biosynthesis III (from alpha-maltose 1-phosphate): 2, 2
- D-xylose degradation I: 2, 2
- NAD biosynthesis from 2-amino-3-carboxymuconate semialdehyde: 2, 2
- L-arginine degradation VI (arginase 2 pathway): 2, 2
- L-ornithine degradation II (Stickland reaction): 2, 2
- NAD phosphorylation and dephosphorylation: 2, 3
- NAD phosphorylation and transhydrogenation: 2, 3
- 4-amino-2-methyl-5-diphosphomethylpyrimidine biosynthesis (yeast): 2, 3
- anaerobic energy metabolism (invertebrates, mitochondrial): 2, 3
- thiamine salvage IV (yeast): 2, 2
- chitin biosynthesis: 2, 2
- peptidoglycan maturation (meso-diaminopimelate containing): 2, 1
- formaldehyde oxidation VII (THF pathway): 2, 1
- L-lactaldehyde degradation (anaerobic): 1, 1
- pyruvate fermentation to lactate: 1, 2
- L-glutamate degradation V (via hydroxyglutarate): 1, 1
- inosine 5'-phosphate degradation: 1, 1
- adenine and adenosine salvage III: 1, 1
- bacimethrin and bacimethrin pyrophosphate biosynthesis: 1, 1
- L-methionine biosynthesis II (plants): 1, 1
- L-methionine biosynthesis III: 1, 1
- L-histidine degradation I: 1, 1
- L-histidine degradation II: 1, 1
- L-histidine degradation VI: 1, 1
- tetrahydrofolate biosynthesis: 1, 1
- guanine and guanosine salvage: 1, 1
- guanine and guanosine salvage II: 1, 1
- 6-hydroxymethyl-dihydropterin diphosphate biosynthesis I: 1, 1
- 6-hydroxymethyl-dihydropterin diphosphate biosynthesis IV (Plasmodium): 1, 1
- drosopterin and aurodrosopterin biosynthesis: 1, 1
- erythro-tetrahydrobiopterin biosynthesis I: 1, 1
- erythro-tetrahydrobiopterin biosynthesis II: 1, 1
- preQ0 biosynthesis: 1, 1
- tetrahydromonapterin biosynthesis: 1, 1
- threo-tetrahydrobiopterin biosynthesis: 1, 1
- (3R)-linalool biosynthesis: 1, 1
- (3S)-linalool biosynthesis: 1, 1
- geranyl diphosphate biosynthesis: 1, 1
- ipsdienol biosynthesis: 1, 1
- linalool biosynthesis I: 1, 1
- viridicatumtoxin biosynthesis: 1, 1
- L-ascorbate biosynthesis VI (engineered pathway): 1, 1
- ketogluconate metabolism: 1, 1
- ethylene glycol degradation: 1, 1
- CDP-diacylglycerol biosynthesis I: 1, 1
- CDP-diacylglycerol biosynthesis II: 1, 1
- CDP-diacylglycerol biosynthesis III: 1, 1
- L-glutamate biosynthesis III: 1, 1
- nitrate reduction V (assimilatory): 1, 1
- nitrate reduction VI (assimilatory): 1, 1
- ergothioneine biosynthesis I (bacteria): 1, 1
- glutathione biosynthesis: 1, 1
- homoglutathione biosynthesis: 1, 1
- L-glutamate biosynthesis IV: 1, 2
- ammonia assimilation cycle I: 1, 2
- N-acetylglucosamine degradation I: 1, 1
- chitin degradation I (archaea): 1, 1
- chitin derivatives degradation: 1, 1
- trehalose degradation II (cytosolic): 1, 4
- trehalose degradation IV: 1, 4
- type I lipoteichoic acid biosynthesis (S. aureus): 1, 1
- superpathway of glycolysis and the Entner-Doudoroff pathway: 1, 1
- sulfoquinovose degradation I: 1, 1
- 2-O-alpha-mannosyl-D-glycerate degradation: 1, 1
- D-galactarate degradation I: 1, 1
- D-glucarate degradation I: 1, 1
- glycolate and glyoxylate degradation I: 1, 1
- O-antigen building blocks biosynthesis (E. coli): 1, 1
- UDP-alpha-D-galactofuranose biosynthesis: 1, 1
- folate polyglutamylation: 1, 1
- detoxification of reactive carbonyls in chloroplasts: 1, 1
- methylglyoxal degradation III: 1, 1
- putrescine degradation II: 1, 1
- brassicicene C biosynthesis: 1, 1
- fusicoccin A biosynthesis: 1, 1
- geranylgeranyl diphosphate biosynthesis: 1, 1
- ophiobolin F biosynthesis: 1, 1
- paspaline biosynthesis: 1, 1
- plaunotol biosynthesis: 1, 1
- flavin biosynthesis II (archaea): 1, 1
- guanosine nucleotides degradation I: 1, 1
- L-alanine biosynthesis III: 1, 1
- molybdenum cofactor biosynthesis: 1, 1
- tRNA-uridine 2-thiolation (bacteria): 1, 1
- tRNA-uridine 2-thiolation (cytoplasmic): 1, 1
- tRNA-uridine 2-thiolation (mammalian mitochondria): 1, 1
- tRNA-uridine 2-thiolation (thermophilic bacteria): 1, 1
- tRNA-uridine 2-thiolation (yeast mitochondria): 1, 1
- pyrimidine deoxyribonucleotide phosphorylation: 1, 1
- pyrimidine deoxyribonucleotides de novo biosynthesis III: 1, 1
- DIBOA-glucoside biosynthesis: 1, 1
- demethylmenaquinol-8 biosynthesis I: 1, 1
- CMP-N-acetylneuraminate biosynthesis II (bacteria): 1, 1
- N6-L-threonylcarbamoyladenosine37-modified tRNA biosynthesis: 1, 1
- pyrimidine nucleobases salvage II: 1, 1
- L-cysteine biosynthesis III (from L-homocysteine): 1, 1
- UTP and CTP dephosphorylation I: 1, 1
- UTP and CTP dephosphorylation II: 1, 1
- creatinine degradation I: 1, 1
- glycocholate metabolism (bacteria): 1, 1
- lactose degradation III: 1, 1
- 4-hydroxy-2(1H)-quinolone biosynthesis: 1, 2
- acridone alkaloid biosynthesis: 1, 2
- superpathway of dTDP-glucose-derived O-antigen building blocks biosynthesis: 1, 1
- melibiose degradation: 1, 1
- acetaldehyde biosynthesis I: 1, 1
- chitin degradation to ethanol: 1, 1
- pyruvate fermentation to ethanol II: 1, 1
- L-alanine biosynthesis I: 1, 1
- L-alanine degradation I: 1, 1
- L-alanine biosynthesis II: 1, 1
- L-alanine degradation II (to D-lactate): 1, 1
- L-alanine degradation III: 1, 1
- adenine and adenosine salvage I: 1, 1
- fatty acid beta-oxidation (peroxisome, yeast): 1, 4
- fatty acid beta-oxidation I: 1, 4
- fatty acid beta-oxidation II (peroxisome): 1, 4
- fatty acid beta-oxidation VI (peroxisome): 1, 4
- mithramycin biosynthesis: 1, 1
- L-ornithine biosynthesis I: 1, 1
- bacilysin biosynthesis: 1, 1
- L-homocysteine biosynthesis: 1, 1
- pyruvate fermentation to (R)-acetoin I: 1, 2
- pyruvate fermentation to (R)-acetoin II: 1, 2
- pyruvate fermentation to (S)-acetoin: 1, 2
- glycine degradation (Stickland reaction): 1, 2
- 2'-deoxy-alpha-D-ribose 1-phosphate degradation: 1, 1
- 2-aminoethylphosphonate degradation I: 1, 1
- 2-hydroxypenta-2,4-dienoate degradation: 1, 1
- L-threonine degradation IV: 1, 1
- triethylamine degradation: 1, 1
- (5Z)-dodecenoate biosynthesis I: 1, 1
- 2-oxoisovalerate decarboxylation to isobutanoyl-CoA: 1, 1
- D-serine metabolism: 1, 1
- vancomycin resistance II: 1, 1
- adenosine deoxyribonucleotides de novo biosynthesis II: 1, 1
- ethiin metabolism: 1, 1
- D-galactosamine and N-acetyl-D-galactosamine degradation: 1, 1
- N-acetyl-D-galactosamine degradation: 1, 1
- pyruvate decarboxylation to acetyl CoA: 1, 1
- vitamin B6 degradation: 1, 1
- L-asparagine degradation III (mammalian): 1, 3
- L-aspartate biosynthesis: 1, 3
- L-aspartate degradation I: 1, 3
- L-aspartate degradation II: 1, 3
- base-degraded thiamine salvage: 1, 1
- xyloglucan degradation II (exoglucanase): 1, 2
- guanosine deoxyribonucleotides de novo biosynthesis II: 1, 1
- sucrose degradation I (sucrose phosphotransferase): 1, 1
- methanofuran biosynthesis: 1, 1
- thioredoxin pathway: 1, 2
- gallate biosynthesis: 1, 1
- quinate degradation I: 1, 1
- quinate degradation II: 1, 1
- alkane biosynthesis II: 1, 2
- long chain fatty acid ester synthesis (engineered): 1, 2
- long-chain fatty acid activation: 1, 2
- phosphatidylcholine acyl editing: 1, 2
- wax esters biosynthesis II: 1, 2
- 2-oxoglutarate decarboxylation to succinyl-CoA: 1, 1
- alpha-dystroglycan glycosylation: 1, 1
- poly(3-O-beta-D-glucopyranosyl-N-acetylgalactosamine 1-phosphate) wall teichoic acid biosynthesis: 1, 1
- poly(glycerol phosphate) wall teichoic acid biosynthesis: 1, 1
- oleate biosynthesis IV (anaerobic): 1, 1
- sulfur reduction III: 1, 1
- tetrapyrrole biosynthesis I (from glutamate): 1, 1
- L-selenocysteine biosynthesis I (bacteria): 1, 1
- L-selenocysteine biosynthesis II (archaea and eukaryotes): 1, 1
- glutathione-mediated detoxification I: 1, 2
- gamma-glutamyl cycle: 1, 1
- glutathione degradation (DUG pathway - yeast): 1, 1
- juvenile hormone III biosynthesis I: 1, 1
- juvenile hormone III biosynthesis II: 1, 1
- fatty acid biosynthesis initiation I: 1, 1
- cis-zeatin biosynthesis: 1, 1
- alkane oxidation: 1, 1
- fatty acid alpha-oxidation I: 1, 1
- L-asparagine biosynthesis III (tRNA-dependent): 1, 2
- putrescine degradation III: 1, 1
- L-valine degradation I: 1, 1
- peptidoglycan cross-bridge biosynthesis III (Enterococcus faecalis): 1, 3
- queuosine biosynthesis: 1, 1
- peptidoglycan biosynthesis IV (Enterococcus faecium): 1, 1
- L-homomethionine biosynthesis: 1, 1
- L-leucine degradation I: 1, 1
- L-lysine biosynthesis IV: 1, 1
- L-lysine degradation II (L-pipecolate pathway): 1, 1
- L-lysine degradation V: 1, 1
- L-lysine degradation XI (mammalian): 1, 1
- ATP biosynthesis: 1, 3
- tabtoxinine-beta-lactam biosynthesis: 1, 1
- superpathway of glyoxylate cycle and fatty acid degradation: 1, 2
- D-malate degradation: 1, 1
- methylglyoxal degradation IV: 1, 1
- methylglyoxal degradation V: 1, 1
- serotonin degradation: 1, 1
- L-tryptophan degradation X (mammalian, via tryptamine): 1, 1
- L-isoleucine degradation I: 1, 1
- aerobic respiration I (cytochrome c): 1, 1
- aerobic respiration II (cytochrome c) (yeast): 1, 1
- aerobic respiration III (alternative oxidase pathway): 1, 1
- succinate to cytochrome bd oxidase electron transfer: 1, 1
- succinate to cytochrome bo oxidase electron transfer: 1, 1
- indole-3-acetate biosynthesis I: 1, 1
- indolmycin biosynthesis: 1, 1
- L-ascorbate degradation I (bacterial, anaerobic): 1, 1
- L-ascorbate degradation II (bacterial, aerobic): 1, 1
- L-lyxose degradation: 1, 1
- ribose phosphorylation: 1, 2
- 5,6-dimethylbenzimidazole biosynthesis I (aerobic): 1, 1
- roseoflavin biosynthesis: 1, 1
- tetracycline and oxytetracycline biosynthesis: 1, 1
- oleandomycin activation/inactivation: 1, 2
- pyridoxal 5'-phosphate biosynthesis II: 1, 1
- D-arabitol degradation: 1, 1
- xylitol degradation: 1, 1
- benzoyl-CoA degradation III (anaerobic): 1, 1
- pyrimidine ribonucleosides salvage II: 1, 3
- octane oxidation: 1, 1
- pyrimidine nucleobases salvage I: 1, 1
- UDP-alpha-D-galactose biosynthesis: 1, 2
- colanic acid building blocks biosynthesis: 1, 2
- methyl tert-butyl ether degradation: 1, 1
- UDP-N-acetyl-D-galactosamine biosynthesis I: 1, 1
- teichuronic acid biosynthesis (B. subtilis 168): 1, 1
- propane degradation I: 1, 1
- propane degradation II: 1, 1
- sucrose degradation V (sucrose alpha-glucosidase): 1, 2
- 4-amino-2-methyl-5-diphosphomethylpyrimidine biosynthesis: 1, 1
- pyridoxal 5'-phosphate salvage II (plants): 1, 2
- (S)-propane-1,2-diol degradation: 1, 1
- L-threonine degradation I: 1, 1
- PRPP biosynthesis: 1, 2
- pyrimidine deoxyribonucleosides salvage: 1, 1
- L-threonine biosynthesis: 1, 1
- L-threonine degradation V: 1, 1
- 3-hydroxypropanoate cycle: 1, 1
- 3-hydroxypropanoate/4-hydroxybutanate cycle: 1, 1
- propanoyl CoA degradation I: 1, 1
- thiamine formation from pyrithiamine and oxythiamine (yeast): 1, 1
- thiamine salvage II: 1, 1
- procollagen hydroxylation and glycosylation: 1, 1
- glycogen degradation II: 1, 1
- starch degradation III: 1, 1
- starch degradation V: 1, 1
- streptomycin biosynthesis: 1, 1
- L-arginine degradation II (AST pathway): 1, 1
- incomplete reductive TCA cycle: 1, 2
- pyruvate fermentation to acetate V: 1, 2
- pyruvate fermentation to acetate VI: 1, 2
- sulfoacetaldehyde degradation I: 1, 1
- sulfolactate degradation II: 1, 1
- L-phenylalanine degradation II (anaerobic): 1, 1
- L-phenylalanine degradation IV (mammalian, via side chain): 1, 1
- phenylethylamine degradation I: 1, 1
- phenylethylamine degradation II: 1, 1
- styrene degradation: 1, 1
- L-cysteine biosynthesis IX (Trichomonas vaginalis): 1, 2
- 1,5-anhydrofructose degradation: 1, 1
- D-sorbitol biosynthesis I: 1, 1
- GDP-mannose biosynthesis: 1, 1
- sucrose biosynthesis III: 1, 1
- C4 photosynthetic carbon assimilation cycle, NADP-ME type: 1, 1
- CO2 fixation into oxaloacetate (anaplerotic): 1, 1
- Methanobacterium thermoautotrophicum biosynthetic metabolism: 1, 1
- coenzyme A biosynthesis I (prokaryotic): 1, 1
- coenzyme A biosynthesis II (eukaryotic): 1, 1
- 4-aminobenzoate biosynthesis: 1, 1
- L-arginine degradation I (arginase pathway): 1, 1
- L-citrulline degradation: 1, 1
- sedoheptulose bisphosphate bypass: 1, 1
- 2'-deoxymugineic acid phytosiderophore biosynthesis: 1, 1
- S-adenosyl-L-methionine biosynthesis: 1, 1
- ethylene biosynthesis I (plants): 1, 1
- 10,13-epoxy-11-methyl-octadecadienoate biosynthesis: 1, 1
- aliphatic glucosinolate biosynthesis, side chain elongation cycle: 1, 1
- NAD salvage pathway I (PNC VI cycle): 1, 1
- NAD salvage pathway II (PNC IV cycle): 1, 1
- NAD salvage pathway V (PNC V cycle): 1, 1
- pyridine nucleotide cycling (plants): 1, 1
- N-acetylneuraminate and N-acetylmannosamine degradation I: 1, 1
- NAD/NADH phosphorylation and dephosphorylation: 1, 1
- sphingosine and sphingosine-1-phosphate metabolism: 1, 1
- anthranilate degradation II (aerobic): 1, 1
- protein N-glycosylation (Haloferax volcanii): 1, 2
- aromatic biogenic amine degradation (bacteria): 1, 1
- dopamine degradation: 1, 1
- S-methyl-5'-thioadenosine degradation I: 1, 1
- S-methyl-5'-thioadenosine degradation IV: 1, 1
- dimethyl sulfide biosynthesis from methionine: 1, 1
- tetrahydrofolate salvage from 5,10-methenyltetrahydrofolate: 1, 1
- 3-hydroxy-L-homotyrosine biosynthesis: 1, 1
- phytol degradation: 1, 1
- fatty acid alpha-oxidation III: 1, 1
- fatty acid alpha-oxidation II: 1, 1
- ethanol degradation III: 1, 1
- ethanol degradation IV: 1, 1
- hypotaurine degradation: 1, 1